Galactolipids metabolism in an organism or community that the file does not name
Subsystem of ModelinRefCondition_sqdg183_6_9_12_c (bgoli/cbmpy-dev), a genome-scale metabolic model of an organism or community that the file does not name. It holds 23 reactions.
The model file names no subsystems; reactions are grouped by the subsystem or pathway that their identifiers have in BiGG, VMH, KEGG or MetaCyc, so a group may be only a fragment of its pathway.

- H2O + 1,2-dioctadec-6-9-12-trienoyl-sn-glycerol 3-phosphate → Phosphate + 1,2-Diacyl-sn-glycerol (dioctadec-6-9-12-trienoyl, n-C18_3) in the cytosol. Phosphatidate phosphatase (n-C18_3), no gene assigned.
- UDPgalactose + 1,2-Diacyl-sn-glycerol (dioctadec-6-9-12-trienoyl, n-C18_3) → H+ + UDP + 1,2-Diacyl-3-beta-D-galactosyl-sn-glycerol (n-C18_3) in the cytosol. UDPgalactose_1,2-diacylglycerol 3-beta-D-galactosyltransferase (n-C18_3), no gene assigned.
- UDPgalactose + 1,2-Diacyl-3-beta-D-galactosyl-sn-glycerol (n-C18_3) → UDP + Digalactosyl-diacylglycerol(n-C18_3) in the cytosol. digalactosyldiacylglycerol synthase (n-C18_3), no gene assigned.
- H2O + 1,2-dioctadec-9-enoyl-sn-glycerol 3-phosphate → Phosphate + 1,2-Diacyl-sn-glycerol (dioctadec-9-enoyl, n-C18_1) in the cytosol. Phosphatidate phosphatase (n-C18_1), no gene assigned.
- UDPgalactose + 1,2-Diacyl-sn-glycerol (dioctadec-9-enoyl, n-C18_1) → H+ + UDP + 1,2-Diacyl-3-beta-D-galactosyl-sn-glycerol (n-C18_1) in the cytosol. UDPgalactose_1,2-diacylglycerol 3-beta-D-galactosyltransferase (n-C18_1), no gene assigned.
- UDPgalactose + 1,2-Diacyl-3-beta-D-galactosyl-sn-glycerol (n-C18_1) → UDP + Digalactosyl-diacylglycerol(n-C18_1) in the cytosol. digalactosyldiacylglycerol synthase (n-C18_1), no gene assigned.
- H2O + 1,2-dioctadec-6-9-12-15-tetraenoyl-sn-glycerol 3-phosphate → Phosphate + 1,2-Diacyl-sn-glycerol (dioctadec-6-9-12-15-tetraenoyl, n-C18_4) in the cytosol. Phosphatidate phosphatase (n-C18_4), no gene assigned.
- UDPgalactose + 1,2-Diacyl-sn-glycerol (dioctadec-6-9-12-15-tetraenoyl, n-C18_4) → H+ + UDP + 1,2-Diacyl-3-beta-D-galactosyl-sn-glycerol (n-C18_4) in the cytosol. UDPgalactose_1,2-diacylglycerol 3-beta-D-galactosyltransferase (n-C18_4), no gene assigned.
- UDPgalactose + 1,2-Diacyl-3-beta-D-galactosyl-sn-glycerol (n-C18_4) → UDP + Digalactosyl-diacylglycerol(n-C18_4) in the cytosol. digalactosyldiacylglycerol synthase (n-C18_4), no gene assigned.
- H2O + 1,2-dioctadec-9-12-dienoyl-sn-glycerol 3-phosphate → Phosphate + 1,2-Diacyl-sn-glycerol (dioctadec-9-12-dienoyl, n-C18_2) in the cytosol. Phosphatidate phosphatase (n-C18_2), no gene assigned.
- UDPgalactose + 1,2-Diacyl-sn-glycerol (dioctadec-9-12-dienoyl, n-C18_2) → H+ + UDP + 1,2-Diacyl-3-beta-D-galactosyl-sn-glycerol (n-C18_2) in the cytosol. UDPgalactose_1,2-diacylglycerol 3-beta-D-galactosyltransferase (n-C18_2), no gene assigned.
- UDPgalactose + 1,2-Diacyl-3-beta-D-galactosyl-sn-glycerol (n-C18_2) → UDP + Digalactosyl-diacylglycerol(n-C18_2) in the cytosol. digalactosyldiacylglycerol synthase (n-C18_2), no gene assigned.
- UDPgalactose + 1,2-Diacyl-sn-glycerol (dihexadecanoyl, n-C16_0) → H+ + 1,2-Diacyl-3-beta-D-galactosyl-sn-glycerol (n-C16) + UDP in the cytosol. UDPgalactose_1,2-diacylglycerol 3-beta-D-galactosyltransferase (n-C16_0), no gene assigned.
- UDPgalactose + 1,2-Diacyl-3-beta-D-galactosyl-sn-glycerol (n-C16) → Digalactosyl-diacylglycerol(n-C16) + UDP in the cytosol. digalactosyldiacylglycerol synthase (n-C16_0), no gene assigned.
- UDPgalactose + 1,2-Diacyl-sn-glycerol (dihexadec-9-enoyl, n-C16_1) → H+ + UDP + 1,2-Diacyl-3-beta-D-galactosyl-sn-glycerol (n-C16_1) in the cytosol. UDPgalactose_1,2-diacylglycerol 3-beta-D-galactosyltransferase (n-C16_1), no gene assigned.
- UDPgalactose + 1,2-Diacyl-3-beta-D-galactosyl-sn-glycerol (n-C16_1) → UDP + Digalactosyl-diacylglycerol(n-C16_1) in the cytosol. digalactosyldiacylglycerol synthase (n-C16_1), no gene assigned.
- UDPgalactose + 1,2-Diacyl-sn-glycerol (dioctadec-11-enoyl, n-C18_1) → H+ + UDP + 1,2-Diacyl-3-beta-D-galactosyl-sn-glycerol (n-C18_1) in the cytosol. UDPgalactose_1,2-diacylglycerol 3-beta-D-galactosyltransferase (n-C18_1), no gene assigned.
- UDPgalactose + 1,2-Diacyl-3-beta-D-galactosyl-sn-glycerol (n-C18_1) → UDP + Digalactosyl-diacylglycerol(n-C18_1) in the cytosol. digalactosyldiacylglycerol synthase (n-C18_1), no gene assigned.
- UDPgalactose + 1,2-Diacyl-sn-glycerol (dioctadecanoyl, n-C18_0) → H+ + UDP + 1,2-Diacyl-3-beta-D-galactosyl-sn-glycerol (n-C18_0) in the cytosol. UDPgalactose_1,2-diacylglycerol 3-beta-D-galactosyltransferase (n-C18_0), no gene assigned.
- UDPgalactose + 1,2-Diacyl-3-beta-D-galactosyl-sn-glycerol (n-C18_0) → UDP + Digalactosyl-diacylglycerol(n-C18_0) in the cytosol. digalactosyldiacylglycerol synthase (n-C18_0), no gene assigned.
- H2O + 1,2-dioctadec-9-12-15-trienoyl-sn-glycerol 3-phosphate → Phosphate + 1,2-Diacyl-sn-glycerol (dioctadec-9-12-15-trienoyl, n-C18_3) in the cytosol. Phosphatidate phosphatase (n-C18_3), no gene assigned.
- UDPgalactose + 1,2-Diacyl-sn-glycerol (dioctadec-9-12-15-trienoyl, n-C18_3) → H+ + UDP + 1,2-Diacyl-3-beta-D-galactosyl-sn-glycerol (n-C18_3) in the cytosol. UDPgalactose_1,2-diacylglycerol 3-beta-D-galactosyltransferase (n-C18_3), no gene assigned.
- UDPgalactose + 1,2-Diacyl-3-beta-D-galactosyl-sn-glycerol (n-C18_3) → UDP + Digalactosyl-diacylglycerol(n-C18_3) in the cytosol. digalactosyldiacylglycerol synthase (n-C18_3), no gene assigned.